One subsystem of AGORA2 Acinetobacter calcoaceticus ANC 3811, a genome-scale metabolic model of Acinetobacter calcoaceticus ANC 3811, version 2.01: 142 reactions and 39 genes.

- FAD + Hexanoyl-CoA (n-C6:0CoA) -> FADH2 + trans-Hex-2-enoyl-CoA in the cytosol. acyl-CoA dehydrogeanse (hexanoyl-CoA), irreversible, encoded by F935_RS05605 or F935_RS05555 or F935_RS05610.
- 10-methyl-trans-undec-2-enoyl-ACP + H+ + NADH -> 10-methyl-undecanoyl-ACP + NAD+ in the cytosol. 10-methyl-trans-undec-2-enoyl-ACPNAD+ oxidoreductase (A-specific) (EC 1.3.1.9), encoded by F935_RS12645.
- 10-methyl-undecanoyl-ACP + H+ + Malonyl-[acyl-carrier protein] -> 12-methyl-3-oxo-tridecanoyl-ACP + acyl carrier protein + CO2 in the cytosol. 10-methyl-undecanoyl-ACPmalonyl-[acyl-carrier-protein] C-acyltransferase (decarboxylating) (EC 2.3.1.41), encoded by F935_RS09665 and unknown gene.
- 12-methyl-3-oxo-tridecanoyl-ACP + H+ + NADPH <-> 12-methyl-3-hydroxy-tridecanoyl-ACP + NADP+ in the cytosol. 12-methyl-3-oxo-tridecanoyl-ACPNADP+ oxidoreductase (EC 1.1.1.100), encoded by F935_RS05545 or F935_RS08390 or F935_RS00240 or F935_RS12425 or F935_RS11475 or F935_RS05665 or F935_RS16700 or F935_RS04505 or F935_RS10675 or F935_RS05480 or F935_RS10740.
- acyl carrier protein + CO2 + H2O + Myristoyl-ACP (n-C14:0ACP) + 2 NADP+ -> Dodecanoyl-ACP (n-C12:0ACP) + 3 H+ + Malonyl-[acyl-carrier protein] + 2 NADPH in the cytosol. Fatty-acyl-ACP synthase (n-C14:0ACP), reversed, no gene assigned.
- Dodecanoyl-ACP (n-C12:0ACP) + H+ + Malonyl-[acyl-carrier protein] -> 3-Oxotetradecanoyl-[acyl-carrier protein] + acyl carrier protein + CO2 in the cytosol. 3-oxoacyl-[acyl-carrier-protein] synthase (n-C14:0) (EC 2.3.1.41), encoded by (F935_RS09665 and unknown gene) or (F935_RS11305 or F935_RS14870).
- 3-Oxotetradecanoyl-[acyl-carrier protein] + H+ + NADPH <-> (R)-3-Hydroxytetradecanoyl-[acyl-carrier protein] + NADP+ in the cytosol. 3-oxoacyl-[acyl-carrier-protein] reductase (n-C14:0) (EC 1.1.1.100), encoded by F935_RS11475 or F935_RS00240 or F935_RS12425 or F935_RS05545 or F935_RS08390 or F935_RS10740 or F935_RS10675 or F935_RS05480 or F935_RS04505 or F935_RS05665 or F935_RS16700.
- (R)-3-Hydroxytetradecanoyl-[acyl-carrier protein] -> H2O + trans-Tetradec-2-enoyl-[acyl-carrier protein] in the cytosol. 3-hydroxyacyl-[acyl-carrier-protein] dehydratase (n-C14:0) (EC 4.2.1.59), no gene assigned.
- H+ + NADH + trans-Tetradec-2-enoyl-[acyl-carrier protein] -> Myristoyl-ACP (n-C14:0ACP) + NAD+ in the cytosol. enoyl-[acyl-carrier-protein] reductase (NADH) (n-C14:0) (EC 1.3.1.9), encoded by F935_RS12645.
- H+ + Malonyl-[acyl-carrier protein] + Myristoyl-ACP (n-C14:0ACP) -> 3-Oxohexadecanoyl-[acyl-carrier protein] + acyl carrier protein + CO2 in the cytosol. 3-oxoacyl-[acyl-carrier-protein] synthase (n-C16:0) (EC 2.3.1.41), encoded by (F935_RS09665 and unknown gene) or (F935_RS11305 or F935_RS14870).
- 3-Oxohexadecanoyl-[acyl-carrier protein] + H+ + NADPH <-> R-3-hydroxypalmitoyl-[acyl-carrier protein] + NADP+ in the cytosol. 3-oxoacyl-[acyl-carrier-protein] reductase (n-C16:0) (EC 1.1.1.100), encoded by F935_RS04505 or F935_RS16700 or F935_RS05665 or F935_RS10740 or F935_RS10675 or F935_RS05480 or F935_RS05545 or F935_RS08390 or F935_RS11475 or F935_RS12425 or F935_RS00240.
- H+ + Malonyl-[acyl-carrier protein] + Octanoyl-ACP (n-C8:0ACP) -> 3-Oxodecanoyl-[acyl-carrier protein] + acyl carrier protein + CO2 in the cytosol. 3-oxoacyl-[acyl-carrier-protein] synthase (n-C10:0) (EC 2.3.1.41), encoded by (F935_RS09665 and unknown gene) or (F935_RS14870 or F935_RS11305).
- 3-Oxodecanoyl-[acyl-carrier protein] + H+ + NADPH <-> (R)-3-Hydroxydecanoyl-[acyl-carrier protein] + NADP+ in the cytosol. 3-oxoacyl-[acyl-carrier-protein] reductase (n-C10:0) (EC 1.1.1.100), encoded by F935_RS05545 or F935_RS08390 or F935_RS11475 or F935_RS00240 or F935_RS12425 or F935_RS04505 or F935_RS05665 or F935_RS16700 or F935_RS10740 or F935_RS10675 or F935_RS05480.
- (R)-3-Hydroxydecanoyl-[acyl-carrier protein] -> H2O + trans-Dec-2-enoyl-[acyl-carrier protein] in the cytosol. 3-hydroxyacyl-[acyl-carrier-protein] dehydratase (n-C10:0) (EC 4.2.1.59), no gene assigned.
- H+ + NADH + trans-Dec-2-enoyl-[acyl-carrier protein] -> Decanoyl-ACP (n-C10:0ACP) + NAD+ in the cytosol. enoyl-[acyl-carrier-protein] reductase (NADH) (n-C10:0) (EC 1.3.1.9), encoded by F935_RS12645.
- Decanoyl-ACP (n-C10:0ACP) + H+ + Malonyl-[acyl-carrier protein] -> 3-Oxododecanoyl-[acyl-carrier protein] + acyl carrier protein + CO2 in the cytosol. 3-oxoacyl-[acyl-carrier-protein] synthase (n-C12:0) (EC 2.3.1.41), encoded by (F935_RS09665 and unknown gene) or (F935_RS11305 or F935_RS14870).
- 3-Oxododecanoyl-[acyl-carrier protein] + H+ + NADPH <-> (R)-3-Hydroxydodecanoyl-[acyl-carrier protein] + NADP+ in the cytosol. 3-oxoacyl-[acyl-carrier-protein] reductase (n-C12:0) (EC 1.1.1.100), encoded by F935_RS10740 or F935_RS05480 or F935_RS10675 or F935_RS04505 or F935_RS05665 or F935_RS16700 or F935_RS11475 or F935_RS00240 or F935_RS12425 or F935_RS08390 or F935_RS05545.
- (R)-3-Hydroxydodecanoyl-[acyl-carrier protein] -> H2O + trans-Dodec-2-enoyl-[acyl-carrier protein] in the cytosol. 3-hydroxyacyl-[acyl-carrier-protein] dehydratase (n-C12:0) (EC 4.2.1.59), no gene assigned.
- H+ + NADH + trans-Dodec-2-enoyl-[acyl-carrier protein] -> Dodecanoyl-ACP (n-C12:0ACP) + NAD+ in the cytosol. enoyl-[acyl-carrier-protein] reductase (NADH) (n-C12:0) (EC 1.3.1.9), encoded by F935_RS12645.
- 10-methyl-dodecanoyl-ACP + H+ + Malonyl-[acyl-carrier protein] -> 12-methyl-3-oxo-tetra-decanoyl-ACP + acyl carrier protein + CO2 in the cytosol. 10-methyl-dodecanoyl-ACPmalonyl-[acyl-carrier-protein] C-acyltransferase (decarboxylating) (EC 2.3.1.41), encoded by unknown gene and F935_RS09665.
- 12-methyl-3-oxo-tetra-decanoyl-ACP + H+ + NADPH <-> 12-methyl-3-hydroxy-tetra-decanoyl-ACP + NADP+ in the cytosol. 12-methyl-3-oxo-tetra-decanoyl-ACPNADP+ oxidoreductase (EC 1.1.1.100), encoded by F935_RS11475 or F935_RS00240 or F935_RS12425 or F935_RS08390 or F935_RS05545 or F935_RS10740 or F935_RS05480 or F935_RS10675 or F935_RS04505 or F935_RS16700 or F935_RS05665.
- 12-methyl-3-hydroxy-tetra-decanoyl-ACP -> 12-methyl-trans-tetra-dec-2-enoyl-ACP + H2O in the cytosol. 12-methyl-3-hydroxy-tetra-decanoyl-ACP hydro-lyase (EC 4.2.1.59), no gene assigned.
- 12-methyl-trans-tetra-dec-2-enoyl-ACP + H+ + NADH -> 12-methyl-tetra-decanoyl-ACP + NAD+ in the cytosol. 12-methyl-trans-tetra-dec-2-enoyl-ACPNAD+ oxidoreductase (A-specific) (EC 1.3.1.9), encoded by F935_RS12645.
- 12-methyl-tetra-decanoyl-ACP + H+ + Malonyl-[acyl-carrier protein] -> 14-methyl-3-oxo-hexa-decanoyl-ACP + acyl carrier protein + CO2 in the cytosol. 12-methyl-tetra-decanoyl-ACPmalonyl-[acyl-carrier-protein] C-acyltransferase (decarboxylating) (EC 2.3.1.41), encoded by unknown gene and F935_RS09665.
- 14-methyl-3-oxo-hexa-decanoyl-ACP + H+ + NADPH <-> 14-methyl-3-hydroxy-hexa-decanoyl-ACP + NADP+ in the cytosol. 14-methyl-3-oxo-hexa-decanoyl-ACPNADP+ oxidoreductase (EC 1.1.1.100), encoded by F935_RS16700 or F935_RS05665 or F935_RS04505 or F935_RS05480 or F935_RS10675 or F935_RS10740 or F935_RS08390 or F935_RS05545 or F935_RS00240 or F935_RS12425 or F935_RS11475.
- 14-methyl-3-hydroxy-hexa-decanoyl-ACP -> 14-methyl-trans-hexa-dec-2-enoyl-ACP + H2O in the cytosol. 14-methyl-3-hydroxy-hexa-decanoyl-ACP hydro-lyase (EC 4.2.1.59), no gene assigned.
- 14-methyl-trans-hexa-dec-2-enoyl-ACP + H+ + NADH -> 14-methyl-hexa-decanoyl-ACP + NAD+ in the cytosol. 14-methyl-trans-hexa-dec-2-enoyl-ACPNAD+ oxidoreductase (A-specific) (EC 1.3.1.9), encoded by F935_RS12645.
- 11-methyl-dodecanoyl-ACP + H+ + Malonyl-[acyl-carrier protein] -> 13-methyl-3-oxo-tetra-decanoyl-ACP + acyl carrier protein + CO2 in the cytosol. 11-methyl-dodecanoyl-ACPmalonyl-[acyl-carrier-protein] C-acyltransferase (decarboxylating) (EC 2.3.1.41), encoded by unknown gene and F935_RS09665.
- 13-methyl-3-oxo-tetra-decanoyl-ACP + H+ + NADPH <-> 13-methyl-3-hydroxy-tetra-decanoyl-ACP + NADP+ in the cytosol. 13-methyl-3-oxo-tetra-decanoyl-ACPNADP+ oxidoreductase (EC 1.1.1.100), encoded by F935_RS08390 or F935_RS05545 or F935_RS00240 or F935_RS12425 or F935_RS11475 or F935_RS05665 or F935_RS16700 or F935_RS04505 or F935_RS05480 or F935_RS10675 or F935_RS10740.
- 13-methyl-3-hydroxy-tetra-decanoyl-ACP -> 13-methyl-trans-tetra-dec-2-enoyl-ACP + H2O in the cytosol. 13-methyl-3-hydroxy-tetra-decanoyl-ACP hydro-lyase (EC 4.2.1.59), no gene assigned.
- 13-methyl-trans-tetra-dec-2-enoyl-ACP + H+ + NADH -> 13-methyl-tetra-decanoyl-ACP + NAD+ in the cytosol. 13-methyl-trans-tetra-dec-2-enoyl-ACPNAD+ oxidoreductase (A-specific) (EC 1.3.1.9), encoded by F935_RS12645.
- 13-methyl-tetra-decanoyl-ACP + H+ + Malonyl-[acyl-carrier protein] -> 15-methyl-3-oxo-hexa-decanoyl-ACP + acyl carrier protein + CO2 in the cytosol. 13-methyl-tetra-decanoyl-ACPmalonyl-[acyl-carrier-protein] C-acyltransferase (decarboxylating) (EC 2.3.1.41), encoded by F935_RS09665 and unknown gene.
- 15-methyl-3-oxo-hexa-decanoyl-ACP + H+ + NADPH <-> 15-methyl-3-hydroxy-hexa-decanoyl-ACP + NADP+ in the cytosol. 15-methyl-3-oxo-hexa-decanoyl-ACPNADP+ oxidoreductase (EC 1.1.1.100), encoded by F935_RS10740 or F935_RS10675 or F935_RS05480 or F935_RS04505 or F935_RS16700 or F935_RS05665 or F935_RS11475 or F935_RS12425 or F935_RS00240 or F935_RS05545 or F935_RS08390.
- 15-methyl-3-hydroxy-hexa-decanoyl-ACP -> 15-methyl-trans-hexa-dec-2-enoyl-ACP + H2O in the cytosol. 15-methyl-3-hydroxy-hexa-decanoyl-ACP hydro-lyase (EC 4.2.1.59), no gene assigned.
- 15-methyl-trans-hexa-dec-2-enoyl-ACP + H+ + NADH -> 15-methyl-hexa-decanoyl-ACP + NAD+ in the cytosol. 15-methyl-trans-hexa-dec-2-enoyl-ACPNAD+ oxidoreductase (A-specific) (EC 1.3.1.9), encoded by F935_RS12645.
- 12-methyl-tridecanoyl-ACP + H+ + Malonyl-[acyl-carrier protein] -> 14-methyl-3-oxo-pentadecanoyl-ACP + acyl carrier protein + CO2 in the cytosol. 12-methyl-tridecanoyl-ACPmalonyl-[acyl-carrier-protein] C-acyltransferase (decarboxylating) (EC 2.3.1.41), encoded by unknown gene and F935_RS09665.
- 14-methyl-3-oxo-pentadecanoyl-ACP + H+ + NADPH <-> 14-methyl-3-hydroxy-pentadecanoyl-ACP + NADP+ in the cytosol. 14-methyl-3-oxo-pentadecanoyl-ACPNADP+ oxidoreductase (EC 1.1.1.100), encoded by F935_RS05545 or F935_RS08390 or F935_RS11475 or F935_RS12425 or F935_RS00240 or F935_RS04505 or F935_RS05665 or F935_RS16700 or F935_RS10740 or F935_RS10675 or F935_RS05480.
- H+ + Malonyl-[acyl-carrier protein] + Palmitoyl-ACP (n-C16:0ACP) -> 3-Oxooctadecanoyl-[acyl-carrier protein] + acyl carrier protein + CO2 in the cytosol. 3-oxoacyl-[acyl-carrier-protein] synthase (n-C18:0) (EC 2.3.1.41), encoded by F935_RS09665 and unknown gene.
- 3-Oxooctadecanoyl-[acyl-carrier protein] + H+ + NADPH <-> (R)-3-Hydroxyoctadecanoyl-[acyl-carrier protein] + NADP+ in the cytosol. 3-oxoacyl-[acyl-carrier-protein] reductase (n-C18:0) (EC 1.1.1.100), encoded by F935_RS04505 or F935_RS05665 or F935_RS16700 or F935_RS10740 or F935_RS05480 or F935_RS10675 or F935_RS08390 or F935_RS05545 or F935_RS11475 or F935_RS00240 or F935_RS12425.
- (R)-3-Hydroxyoctadecanoyl-[acyl-carrier protein] -> H2O + trans-octadec-2-enoyl-[acyl-carrier protein] in the cytosol. 3-hydroxyacyl-[acyl-carrier-protein] dehydratase (n-C18:0) (EC 4.2.1.59), no gene assigned.
- H+ + NADH + trans-octadec-2-enoyl-[acyl-carrier protein] -> NAD+ + Octadecanoyl-ACP (n-C18:0ACP) in the cytosol. enoyl-[acyl-carrier-protein] reductase (NADH) (n-C18:0) (EC 1.3.1.9), encoded by F935_RS12645.
- 2-methylpropionyl-ACP,isobutyryl-ACP + H+ + Malonyl-[acyl-carrier protein] -> 4-methyl-3-oxo-pentanoyl-ACP + acyl carrier protein + CO2 in the cytosol. 2-methylpropionyl-ACPmalonyl-[acyl-carrier-protein] C-acyltransferase (decarboxylating) (EC 2.3.1.41), encoded by F935_RS09665 and unknown gene.
- 4-methyl-3-oxo-pentanoyl-ACP + H+ + NADPH <-> 4-methyl-3-hydroxy-pentanoyl-ACP + NADP+ in the cytosol. 4-methyl-3-oxo-pentanoyl-ACPNADP+ oxidoreductase (EC 1.1.1.100), encoded by F935_RS08390 or F935_RS05545 or F935_RS12425 or F935_RS00240 or F935_RS11475 or F935_RS16700 or F935_RS05665 or F935_RS04505 or F935_RS05480 or F935_RS10675 or F935_RS10740.
- 3-methylbutanoyl-ACP,isovaleryl-ACP + H+ + Malonyl-[acyl-carrier protein] -> 5-methyl-3-oxo-hexanoyl-ACP + acyl carrier protein + CO2 in the cytosol. 3-methylbutanoyl-ACPmalonyl-[acyl-carrier-protein] C-acyltransferase (decarboxylating) (EC 2.3.1.41), encoded by F935_RS09665 and unknown gene.
- 5-methyl-3-oxo-hexanoyl-ACP + H+ + NADPH <-> 5-methyl-3-hydroxy-hexanoyl-ACP + NADP+ in the cytosol. 5-methyl-3-oxo-hexanoyl-ACPNADP+ oxidoreductase (EC 1.1.1.100), encoded by F935_RS04505 or F935_RS16700 or F935_RS05665 or F935_RS10740 or F935_RS10675 or F935_RS05480 or F935_RS05545 or F935_RS08390 or F935_RS11475 or F935_RS00240 or F935_RS12425.
- 5-methyl-3-hydroxy-hexanoyl-ACP -> 5-methyl-trans-hex-2-enoyl-ACP + H2O in the cytosol. 5-methyl-3-hydroxy-hexanoyl-ACP hydro-lyase (EC 4.2.1.59), no gene assigned.
- 5-methyl-trans-hex-2-enoyl-ACP + H+ + NADH -> 5-methyl-hexanoyl-ACP + NAD+ in the cytosol. 5-methyl-trans-hex-2-enoyl-ACPNAD+ oxidoreductase (A-specific) (EC 1.3.1.9), encoded by F935_RS12645.
- 5-methyl-hexanoyl-ACP + H+ + Malonyl-[acyl-carrier protein] -> 7-methyl-3-oxo-octanoyl-ACP + acyl carrier protein + CO2 in the cytosol. 5-methyl-hexanoyl-ACPmalonyl-[acyl-carrier-protein] C-acyltransferase (decarboxylating) (EC 2.3.1.41), encoded by unknown gene and F935_RS09665.
- 7-methyl-3-oxo-octanoyl-ACP + H+ + NADPH <-> 7-methyl-3-hydroxy-octanoyl-ACP + NADP+ in the cytosol. 7-methyl-3-oxo-octanoyl-ACPNADP+ oxidoreductase (EC 1.1.1.100), encoded by F935_RS04505 or F935_RS16700 or F935_RS05665 or F935_RS10740 or F935_RS05480 or F935_RS10675 or F935_RS08390 or F935_RS05545 or F935_RS11475 or F935_RS00240 or F935_RS12425.
- 7-methyl-3-hydroxy-octanoyl-ACP -> 7-methyl-trans-oct-2-enoyl-ACP + H2O in the cytosol. 7-methyl-3-hydroxy-octanoyl-ACP hydro-lyase (EC 4.2.1.59), no gene assigned.
- 7-methyl-trans-oct-2-enoyl-ACP + H+ + NADH -> 7-methyl-octanoyl-ACP + NAD+ in the cytosol. 7-methyl-trans-oct-2-enoyl-ACPNAD+ oxidoreductase (A-specific) (EC 1.3.1.9), encoded by F935_RS12645.
- 7-methyl-octanoyl-ACP + H+ + Malonyl-[acyl-carrier protein] -> 9-methyl-3-oxo-decanoyl-ACP + acyl carrier protein + CO2 in the cytosol. 7-methyl-octanoyl-ACPmalonyl-[acyl-carrier-protein] C-acyltransferase (decarboxylating) (EC 2.3.1.41), encoded by unknown gene and F935_RS09665.
- 9-methyl-3-oxo-decanoyl-ACP + H+ + NADPH <-> 9-methyl-3-hydroxy-decanoyl-ACP + NADP+ in the cytosol. 9-methyl-3-oxo-decanoyl-ACPNADP+ oxidoreductase (EC 1.1.1.100), encoded by F935_RS12425 or F935_RS00240 or F935_RS11475 or F935_RS08390 or F935_RS05545 or F935_RS05480 or F935_RS10675 or F935_RS10740 or F935_RS16700 or F935_RS05665 or F935_RS04505.
- 9-methyl-3-hydroxy-decanoyl-ACP -> 9-methyl-trans-dec-2-enoyl-ACP + H2O in the cytosol. 9-methyl-3-hydroxy-decanoyl-ACP hydro-lyase (EC 4.2.1.59), no gene assigned.
- 9-methyl-trans-dec-2-enoyl-ACP + H+ + NADH -> 9-methyl-decanoyl-ACP + NAD+ in the cytosol. 9-methyl-trans-dec-2-enoyl-ACPNAD+ oxidoreductase (A-specific) (EC 1.3.1.9), encoded by F935_RS12645.
- 9-methyl-decanoyl-ACP + H+ + Malonyl-[acyl-carrier protein] -> 11-methyl-3-oxo-dodecanoyl-ACP + acyl carrier protein + CO2 in the cytosol. 9-methyl-decanoyl-ACPmalonyl-[acyl-carrier-protein] C-acyltransferase (decarboxylating) (EC 2.3.1.41), encoded by unknown gene and F935_RS09665.
- 11-methyl-3-oxo-dodecanoyl-ACP + H+ + NADPH <-> 11-methyl-3-hydroxy-dodecanoyl-ACP + NADP+ in the cytosol. 11-methyl-3-oxo-dodecanoyl-ACPNADP+ oxidoreductase (EC 1.1.1.100), encoded by F935_RS05545 or F935_RS08390 or F935_RS11475 or F935_RS12425 or F935_RS00240 or F935_RS04505 or F935_RS05665 or F935_RS16700 or F935_RS10740 or F935_RS10675 or F935_RS05480.
- 11-methyl-3-hydroxy-dodecanoyl-ACP -> 11-methyl-trans-dodec-2-enoyl-ACP + H2O in the cytosol. 11-methyl-3-hydroxy-dodecanoyl-ACP hydro-lyase (EC 4.2.1.59), no gene assigned.
- 11-methyl-trans-dodec-2-enoyl-ACP + H+ + NADH -> 11-methyl-dodecanoyl-ACP + NAD+ in the cytosol. 11-methyl-trans-dodec-2-enoyl-ACPNAD+ oxidoreductase (A-specific) (EC 1.3.1.9), encoded by F935_RS12645.
- 2-methylbutanoyl-ACP,2-methylbutyryl-ACP + H+ + Malonyl-[acyl-carrier protein] -> 4-methyl-3-oxo-hexanoyl-ACP + acyl carrier protein + CO2 in the cytosol. 4-methyl-3-oxo-hexanoyl-ACPmalonyl-[acyl-carrier-protein] C-acyltransferase (decarboxylating) (EC 2.3.1.41), encoded by F935_RS09665 and unknown gene.
- 4-methyl-3-oxo-hexanoyl-ACP + H+ + NADPH <-> 4-methyl-3-hydroxy-hexanoyl-ACP + NADP+ in the cytosol. 4-methyl-3-oxo-hexanoyl-ACPNADP+ oxidoreductase (EC 1.1.1.100), encoded by F935_RS12425 or F935_RS00240 or F935_RS11475 or F935_RS08390 or F935_RS05545 or F935_RS05480 or F935_RS10675 or F935_RS10740 or F935_RS05665 or F935_RS16700 or F935_RS04505.
- 4-methyl-3-hydroxy-hexanoyl-ACP -> 4-methyl-trans-hex-2-enoyl-ACP + H2O in the cytosol. 4-methyl-3-hydroxy-hexanoyl-ACP hydro-lyase (EC 4.2.1.59), no gene assigned.
- 4-methyl-trans-hex-2-enoyl-ACP + H+ + NADH -> 4-methyl-hexanoyl-ACP + NAD+ in the cytosol. 4-methyl-trans-hex-2-enoyl-ACPNAD+ oxidoreductase (A-specific) (EC 1.3.1.9), encoded by F935_RS12645.
- 4-methyl-hexanoyl-ACP + H+ + Malonyl-[acyl-carrier protein] -> 6-methyl-3-oxo-octanoyl-ACP + acyl carrier protein + CO2 in the cytosol. 4-methyl-hexanoyl-ACPmalonyl-[acyl-carrier-protein] C-acyltransferase (decarboxylating) (EC 2.3.1.41), encoded by F935_RS09665 and unknown gene.
- 6-methyl-3-oxo-octanoyl-ACP + H+ + NADPH <-> 6-methyl-3-hydroxy-octanoyl-ACP + NADP+ in the cytosol. 6-methyl-3-oxo-octanoyl-ACPNADP+ oxidoreductase (EC 1.1.1.100), encoded by F935_RS08390 or F935_RS05545 or F935_RS11475 or F935_RS00240 or F935_RS12425 or F935_RS04505 or F935_RS05665 or F935_RS16700 or F935_RS10740 or F935_RS05480 or F935_RS10675.
- 6-methyl-3-hydroxy-octanoyl-ACP -> 6-methyl-trans-oct-2-enoyl-ACP + H2O in the cytosol. 6-methyl-3-hydroxy-octanoyl-ACP hydro-lyase (EC 4.2.1.59), no gene assigned.
- 6-methyl-trans-oct-2-enoyl-ACP + H+ + NADH -> 6-methyl-octanoyl-ACP + NAD+ in the cytosol. 6-methyl-trans-oct-2-enoyl-ACPNAD+ oxidoreductase (A-specific) (EC 1.3.1.9), encoded by F935_RS12645.
- 6-methyl-octanoyl-ACP + H+ + Malonyl-[acyl-carrier protein] -> 8-methyl-3-oxo-decanoyl-ACP + acyl carrier protein + CO2 in the cytosol. 6-methyl-octanoyl-ACPmalonyl-[acyl-carrier-protein] C-acyltransferase (decarboxylating) (EC 2.3.1.41), encoded by F935_RS09665 and unknown gene.
- 8-methyl-3-oxo-decanoyl-ACP + H+ + NADPH <-> 8-methyl-3-hydroxy-decanoyl-ACP + NADP+ in the cytosol. 8-methyl-3-oxo-decanoyl-ACPNADP+ oxidoreductase (EC 1.1.1.100), encoded by F935_RS08390 or F935_RS05545 or F935_RS12425 or F935_RS00240 or F935_RS11475 or F935_RS16700 or F935_RS05665 or F935_RS04505 or F935_RS05480 or F935_RS10675 or F935_RS10740.
- 8-methyl-3-hydroxy-decanoyl-ACP -> 8-methyl-trans-dec-2-enoyl-ACP + H2O in the cytosol. 8-methyl-3-hydroxy-decanoyl-ACP hydro-lyase (EC 4.2.1.59), no gene assigned.
- 8-methyl-trans-dec-2-enoyl-ACP + H+ + NADH -> 8-methyl-decanoyl-ACP + NAD+ in the cytosol. 8-methyl-trans-dec-2-enoyl-ACPNAD+ oxidoreductase (A-specific) (EC 1.3.1.9), encoded by F935_RS12645.
- 8-methyl-decanoyl-ACP + H+ + Malonyl-[acyl-carrier protein] -> 10-methyl-3-oxo-dodecanoyl-ACP + acyl carrier protein + CO2 in the cytosol. 8-methyl-decanoyl-ACPmalonyl-[acyl-carrier-protein] C-acyltransferase (decarboxylating) (EC 2.3.1.41), encoded by unknown gene and F935_RS09665.
- 10-methyl-3-oxo-dodecanoyl-ACP + H+ + NADPH <-> 10-methyl-3-hydroxy-dodecanoyl-ACP + NADP+ in the cytosol. 10-methyl-3-oxo-dodecanoyl-ACPNADP+ oxidoreductase (EC 1.1.1.100), encoded by F935_RS10740 or F935_RS05480 or F935_RS10675 or F935_RS04505 or F935_RS16700 or F935_RS05665 or F935_RS11475 or F935_RS12425 or F935_RS00240 or F935_RS08390 or F935_RS05545.
- 10-methyl-3-hydroxy-dodecanoyl-ACP -> 10-methyl-trans-dodec-2-enoyl-ACP + H2O in the cytosol. 10-methyl-3-hydroxy-dodecanoyl-ACP hydro-lyase (EC 4.2.1.59), no gene assigned.
- 10-methyl-trans-dodec-2-enoyl-ACP + H+ + NADH -> 10-methyl-dodecanoyl-ACP + NAD+ in the cytosol. 10-methyl-trans-dodec-2-enoyl-ACPNAD+ oxidoreductase (A-specific) (EC 1.3.1.9), encoded by F935_RS12645.
- 4-methyl-pentanoyl-ACP + H+ + Malonyl-[acyl-carrier protein] -> 6-methyl-3-oxo-heptanoyl-ACP + acyl carrier protein + CO2 in the cytosol. 4-methyl-pentanoyl-ACPmalonyl-[acyl-carrier-protein] C-acyltransferase (decarboxylating) (EC 2.3.1.41), encoded by unknown gene and F935_RS09665.
- 6-methyl-3-oxo-heptanoyl-ACP + H+ + NADPH <-> 6-methyl-3-hydroxy-heptanoyl-ACP + NADP+ in the cytosol. 6-methyl-3-oxo-heptanoyl-ACPNADP+ oxidoreductase (EC 1.1.1.100), encoded by F935_RS10675 or F935_RS05480 or F935_RS10740 or F935_RS05665 or F935_RS16700 or F935_RS04505 or F935_RS12425 or F935_RS00240 or F935_RS11475 or F935_RS05545 or F935_RS08390.
- Butyryl-ACP (n-C4:0ACP) + H+ + Malonyl-[acyl-carrier protein] -> 3-Oxohexanoyl-[acyl-carrier protein] + acyl carrier protein + CO2 in the cytosol. 3-oxoacyl-[acyl-carrier-protein] synthase (n-C6:0) (EC 2.3.1.41), encoded by (unknown gene and F935_RS09665) or (F935_RS14870 or F935_RS11305).
- 3-Oxohexanoyl-[acyl-carrier protein] + H+ + NADPH <-> (R)-3-Hydroxyhexanoyl-[acyl-carrier protein] + NADP+ in the cytosol. 3-oxoacyl-[acyl-carrier-protein] reductase (n-C6:0) (EC 1.1.1.100), encoded by F935_RS10740 or F935_RS10675 or F935_RS05480 or F935_RS04505 or F935_RS16700 or F935_RS05665 or F935_RS11475 or F935_RS12425 or F935_RS00240 or F935_RS05545 or F935_RS08390.
- (R)-3-Hydroxyhexanoyl-[acyl-carrier protein] -> H2O + trans-Hex-2-enoyl-[acyl-carrier protein] in the cytosol. 3-hydroxyacyl-[acyl-carrier-protein] dehydratase (n-C6:0) (EC 4.2.1.59), no gene assigned.
- H+ + NADH + trans-Hex-2-enoyl-[acyl-carrier protein] -> Hexanoyl-ACP (n-C6:0ACP) + NAD+ in the cytosol. enoyl-[acyl-carrier-protein] reductase (NADH) (n-C6:0) (EC 1.3.1.9), encoded by F935_RS12645.
- H+ + Hexanoyl-ACP (n-C6:0ACP) + Malonyl-[acyl-carrier protein] -> 3-Oxooctanoyl-[acyl-carrier protein] + acyl carrier protein + CO2 in the cytosol. 3-oxoacyl-[acyl-carrier-protein] synthase (n-C8:0) (EC 2.3.1.41), encoded by (unknown gene and F935_RS09665) or (F935_RS11305 or F935_RS14870).
- 3-Oxooctanoyl-[acyl-carrier protein] + H+ + NADPH <-> (R)-3-Hydroxyoctanoyl-[acyl-carrier protein] + NADP+ in the cytosol. 3-oxoacyl-[acyl-carrier-protein] reductase (n-C8:0) (EC 1.1.1.100), encoded by F935_RS12425 or F935_RS00240 or F935_RS11475 or F935_RS08390 or F935_RS05545 or F935_RS05480 or F935_RS10675 or F935_RS10740 or F935_RS16700 or F935_RS05665 or F935_RS04505.
- (R)-3-Hydroxyoctanoyl-[acyl-carrier protein] -> H2O + trans-Oct-2-enoyl-[acyl-carrier protein] in the cytosol. 3-hydroxyacyl-[acyl-carrier-protein] dehydratase (n-C8:0) (EC 4.2.1.59), no gene assigned.
- H+ + NADH + trans-Oct-2-enoyl-[acyl-carrier protein] -> NAD+ + Octanoyl-ACP (n-C8:0ACP) in the cytosol. enoyl-[acyl-carrier-protein] reductase (NADH) (n-C8:0) (EC 1.3.1.9), encoded by F935_RS12645.
- 6-methyl-heptanoyl-ACP + H+ + Malonyl-[acyl-carrier protein] -> 8-methyl-3-oxo-nonanoyl-ACP + acyl carrier protein + CO2 in the cytosol. 6-methyl-heptanoyl-ACPmalonyl-[acyl-carrier-protein] C-acyltransferase (decarboxylating) (EC 2.3.1.41), encoded by F935_RS09665 and unknown gene.
- 8-methyl-3-oxo-nonanoyl-ACP + H+ + NADPH <-> 8-methyl-3-hydroxy-nonanoyl-ACP + NADP+ in the cytosol. 8-methyl-3-oxo-nonanoyl-ACPNADP+ oxidoreductase (EC 1.1.1.100), encoded by F935_RS10740 or F935_RS10675 or F935_RS05480 or F935_RS04505 or F935_RS05665 or F935_RS16700 or F935_RS11475 or F935_RS12425 or F935_RS00240 or F935_RS05545 or F935_RS08390.
- 8-methyl-nonanoyl-ACP + H+ + Malonyl-[acyl-carrier protein] -> 10-methyl-3-oxo-undecanoyl-ACP + acyl carrier protein + CO2 in the cytosol. 8-methyl-nonanoyl-ACPmalonyl-[acyl-carrier-protein] C-acyltransferase (decarboxylating) (EC 2.3.1.41), encoded by F935_RS09665 and unknown gene.
- 10-methyl-3-oxo-undecanoyl-ACP + H+ + NADPH <-> 10-methyl-3-hydroxy-undecanoyl-ACP + NADP+ in the cytosol. 10-methyl-3-oxo-undecanoyl-ACPNADP+ oxidoreductase (EC 1.1.1.100), encoded by F935_RS05545 or F935_RS08390 or F935_RS12425 or F935_RS00240 or F935_RS11475 or F935_RS16700 or F935_RS05665 or F935_RS04505 or F935_RS10675 or F935_RS05480 or F935_RS10740.
- Acetyl-ACP + H+ + Malonyl-[acyl-carrier protein] -> acyl carrier protein + Acetoacetyl-ACP + CO2 in the cytosol. beta-ketoacyl-ACP synthase (EC 2.3.1.41), encoded by (F935_RS09665 and unknown gene) or (F935_RS11305 or F935_RS14870).
- Acetoacetyl-ACP + H+ + NADPH <-> (3R)-3-Hydroxyacyl-[acyl-carrier protein] + NADP+ in the cytosol. 3-oxoacyl-[acyl-carrier-protein] reductase (n-C4:0) (EC 1.1.1.100), encoded by F935_RS10675 or F935_RS05480 or F935_RS10740 or F935_RS05665 or F935_RS16700 or F935_RS04505 or F935_RS00240 or F935_RS12425 or F935_RS11475 or F935_RS05545 or F935_RS08390.
- (3R)-3-Hydroxyacyl-[acyl-carrier protein] -> But-2-enoyl-[acyl-carrier protein] + H2O in the cytosol. 3-hydroxyacyl-[acyl-carrier-protein] dehydratase (n-C4:0) (EC 4.2.1.59), no gene assigned.
- But-2-enoyl-[acyl-carrier protein] + H+ + NADH -> Butyryl-ACP (n-C4:0ACP) + NAD+ in the cytosol. enoyl-[acyl-carrier-protein] reductase (NADH) (n-C4:0) (EC 1.3.1.9), encoded by F935_RS12645.
- 12-methyl-trans-tridec-2-enoyl-ACP + H+ + NADH -> 12-methyl-tridecanoyl-ACP + NAD+ in the cytosol. 12-methyl-trans-tridec-2-enoyl-ACPNAD+ oxidoreductase (A-specific) (EC 1.3.1.9), encoded by F935_RS12645.
- 14-methyl-trans-pentadec-2-enoyl-ACP + H+ + NADH -> 14-methyl-pentadecanoyl-ACP + NAD+ in the cytosol. 14-methyl-trans-pentadec-2-enoyl-ACPNAD+ oxidoreductase (A-specific) (EC 1.3.1.9), encoded by F935_RS12645.
- H+ + NADH + trans-Hexadec-2-enoyl-[acyl-carrier protein] -> NAD+ + Palmitoyl-ACP (n-C16:0ACP) in the cytosol. enoyl-[acyl-carrier-protein] reductase (NADH) (n-C16:0) (EC 1.3.1.9), encoded by F935_RS12645.
- 4-methyl-trans-pent-2-enoyl-ACP + H+ + NADH -> 4-methyl-pentanoyl-ACP + NAD+ in the cytosol. 4-methyl-trans-pent-2-enoyl-ACPNAD+ oxidoreductase (A-specific) (EC 1.3.1.9), encoded by F935_RS12645.
- 6-methyl-trans-hept-2-enoyl-ACP + H+ + NADH -> 6-methyl-heptanoyl-ACP + NAD+ in the cytosol. 6-methyl-trans-hept-2-enoyl-ACPNAD+ oxidoreductase (A-specific) (EC 1.3.1.9), encoded by F935_RS12645.
- 8-methyl-trans-non-2-enoyl-ACP + H+ + NADH -> 8-methyl-nonanoyl-ACP + NAD+ in the cytosol. 8-methyl-trans-non-2-enoyl-ACPNAD+ oxidoreductase (A-specific) (EC 1.3.1.9), encoded by F935_RS12645.
- 2-Methylprop-2-enoyl-CoA + H2O -> (S)-3-Hydroxyisobutyryl-CoA in the cytosol. 3-hydroxyacyl-CoA dehydratase (3-hydroxyisobutyryl-CoA) (EC 4.2.1.17), encoded by F935_RS12475 or F935_RS14745 or WP_035366496.1 or F935_RS01910 or F935_RS08580 or F935_RS10810 or F935_RS13795.
- 2-methylcrotonoyl-CoA(4-) + H2O <-> (2S,3S)-3-hydroxy-2-methylbutanoyl-CoA(4-) in the cytosol. 2-Methylprop-2-enoyl-CoA (2-Methylbut-2-enoyl-CoA) (EC 4.2.1.17), encoded by (F935_RS14745 or F935_RS12475 or WP_035366496.1 or F935_RS01910 or F935_RS10810 or F935_RS08580 or F935_RS13795) or F935_RS00845.
- (2S,3S)-3-hydroxy-2-methylbutanoyl-CoA(4-) + NAD+ <-> 2-methylacetoacetyl-CoA(4-) + H+ + NADH in the cytosol. 3-hydroxyacyl-CoA dehydrogenase (2-Methylacetoacetyl-CoA) (EC 1.1.1.35), encoded by ((F935_RS00845 or F935_RS13795 or F935_RS03940 or F935_RS08850 or F935_RS08555) and F935_RS00845) or (F935_RS03940 or F935_RS13795 or F935_RS08850 or F935_RS00845 or F935_RS08555).
- ATP + CoA + tetradecanoate (n-C14:0) -> AMP + Diphosphate + Tetradecanoyl-CoA (n-C14:0CoA) in the cytosol. Fatty-Acid- Coenzyme A Ligase (Tetradecanoate) (EC 6.2.1.3), encoded by F935_RS14715 or WP_016139538.1 or F935_RS14280 or F935_RS13310 or F935_RS08455 or F935_RS09580.
- FAD + Tetradecanoyl-CoA (n-C14:0CoA) <-> FADH2 + trans-Tetradec-2-enoyl-CoA in the cytosol. acyl-CoA dehydrogenase (tetradecanoyl-CoA) (EC 1.3.3.6, 1.3.8.7, 1.3.8.8), encoded by F935_RS05555 or F935_RS05605 or F935_RS05610.
- H+ + NADH + trans-Tetradec-2-enoyl-CoA -> NAD+ + Tetradecanoyl-CoA (n-C14:0CoA) in the cytosol. acyl-CoA dehydrogenase (tetradecanoyl-CoA), reversed (EC 1.3.8.7, 1.3.8.8), encoded by F935_RS14710 or F935_RS05415.
- (S)-3-Hydroxytetradecanoyl-CoA <-> H2O + trans-Tetradec-2-enoyl-CoA in the cytosol. 3-hydroxyacyl-CoA dehydratase (3-hydroxytetradecanoyl-CoA) (EC 4.2.1.17), encoded by F935_RS12475 or F935_RS14745 or F935_RS13795 or F935_RS01910 or WP_035366496.1 or F935_RS10810 or F935_RS08580.
- ATP + CoA + Hexadecanoate (n-C16:0) -> AMP + Palmitoyl-CoA (n-C16:0CoA) + Diphosphate in the cytosol. C160 Fatty Acid Activation (EC 6.2.1.3), encoded by WP_016139538.1 or F935_RS14280 or F935_RS14715 or F935_RS09580 or F935_RS08455 or F935_RS13310.
- FAD + Palmitoyl-CoA (n-C16:0CoA) <-> FADH2 + trans-Hexadec-2-enoyl-CoA in the cytosol. acyl-CoA dehydrogenase (hexadecanoyl-CoA) (EC 1.3.3.6, 1.3.8.7, 1.3.8.8), encoded by F935_RS05605 or F935_RS05555 or F935_RS05610.
- H+ + trans-Hexadec-2-enoyl-CoA + NADH -> NAD+ + Palmitoyl-CoA (n-C16:0CoA) in the cytosol. acyl-CoA dehydrogenase (hexadecanoyl-CoA), irreversible (EC 1.3.8.7, 1.3.8.8), encoded by F935_RS05415 or F935_RS14710.
- (S)-3-Hydroxyhexadecanoyl-CoA <-> H2O + trans-Hexadec-2-enoyl-CoA in the cytosol. 3-hydroxyacyl-CoA dehydratase (3-hydroxyhexadecanoyl-CoA) (EC 4.2.1.17), encoded by F935_RS14745 or F935_RS12475 or F935_RS13795 or WP_035366496.1 or F935_RS01910 or F935_RS08580 or F935_RS10810.
- ATP + CoA + Hexadecenoate (n-C16:1) <-> AMP + Hexadecenoyl-CoA (n-C16:1CoA) + Diphosphate in the cytosol. Fatty-Acid- Coenzyme A Ligase (Hexadecenoate), encoded by F935_RS14715 or F935_RS14280 or WP_016139538.1 or F935_RS13310 or F935_RS08455 or F935_RS09580.
- ATP + CoA + octadecanoate (n-C18:0) -> AMP + Diphosphate + Stearoyl-CoA (n-C18:0CoA) in the cytosol. C180 Fatty Acid Activation (EC 6.2.1.3), encoded by F935_RS13310 or F935_RS09580 or F935_RS08455 or F935_RS14715 or WP_016139538.1 or F935_RS14280.
- ATP + CoA + octadecenoate (n-C18:1) -> AMP + Octadecenoyl-CoA (n-C18:1CoA) + Diphosphate in the cytosol. C181 Fatty Acid Activation (EC 6.2.1.3), encoded by F935_RS08455 or F935_RS09580 or F935_RS13310 or WP_016139538.1 or F935_RS14280 or F935_RS14715.
- ATP + CoA + Fatty acid (Anteiso-C15:0) <-> fa4coa,Anteiso-C15:0 CoA Anteisopentadecanoyl-CoA + AMP + Diphosphate in the cytosol. fatty-acid--CoA ligase (ANTEISO15) (EC 6.2.1.3), encoded by F935_RS14280 or WP_016139538.1 or F935_RS14715 or F935_RS08455 or F935_RS09580 or F935_RS13310.
- ATP + CoA + Fatty acid (Anteiso-C17:0) <-> fa12coa,Anteiso-C17:0 CoA Anteisoheptadecanoyl-CoA + AMP + Diphosphate in the cytosol. fatty-acid--CoA ligase (ANTEISO17) (EC 6.2.1.3), encoded by F935_RS09580 or F935_RS08455 or F935_RS13310 or F935_RS14280 or WP_016139538.1 or F935_RS14715.
- ATP + CoA + Fatty acid (Iso-C14:0) <-> AMP + fa1coa,Iso-C14:0 CoA Isotetradecanoyl-CoA + Diphosphate in the cytosol. fatty-acid--CoA ligase (ISO14) (EC 6.2.1.3), encoded by F935_RS14280 or WP_016139538.1 or F935_RS14715 or F935_RS08455 or F935_RS09580 or F935_RS13310.
- ATP + CoA + Fatty acid (Iso-C15:0) <-> AMP + fa3coa,Iso-C15:0 CoA Isopentadecanoyl-CoA + Diphosphate in the cytosol. fatty-acid--CoA ligase (ISO15) (EC 6.2.1.3), encoded by F935_RS14715 or WP_016139538.1 or F935_RS14280 or F935_RS13310 or F935_RS09580 or F935_RS08455.
- ATP + CoA + Fatty acid (iso-C16:0) <-> AMP + fa6coa,Iso-C16:0 CoA Isohexadecanoyl-CoA + Diphosphate in the cytosol. fatty-acid--CoA ligase (ISO16) (EC 6.2.1.3), encoded by F935_RS08455 or F935_RS09580 or F935_RS13310 or WP_016139538.1 or F935_RS14280 or F935_RS14715.
- ATP + CoA + Fatty acid (Iso-C17:0) <-> AMP + fa11coa, Iso-C17:0 CoA Isoheptadecanoyl-CoA + Diphosphate in the cytosol. fatty-acid--CoA ligase (ISO17) (EC 6.2.1.3), encoded by F935_RS14280 or WP_016139538.1 or F935_RS14715 or F935_RS09580 or F935_RS08455 or F935_RS13310.
- Acetoacetyl-CoA + H+ + NADH <-> (S)-3-hydroxybutanoyl-CoA(4-) + NAD+ in the cytosol. 3-hydroxyacyl-CoA dehydrogenase (acetoacetyl-CoA) (EC 1.1.1.35), encoded by ((F935_RS08555 or F935_RS13795 or F935_RS03940 or F935_RS08850 or F935_RS00845) and F935_RS00845) or (F935_RS08555 or F935_RS00845 or F935_RS13795 or F935_RS03940 or F935_RS08850).
- (S)-3-hydroxybutanoyl-CoA(4-) <-> crotonoyl-CoA(4-) + H2O in the cytosol. 3-hydroxyacyl-CoA dehydratase (3-hydroxybutanoyl-CoA) (EC 4.2.1.17), encoded by F935_RS13795 or F935_RS01910 or WP_035366496.1 or F935_RS10810 or F935_RS08580 or F935_RS12475 or F935_RS14745.
- 3-Oxohexanoyl-CoA + H+ + NADH <-> (S)-3-Hydroxyhexanoyl-CoA + NAD+ in the cytosol. 3-hydroxyacyl-CoA dehydrogenase (3-oxohexanoyl-CoA) (EC 1.1.1.35), encoded by (F935_RS00845 and (F935_RS08555 or F935_RS13795 or F935_RS03940 or F935_RS08850 or F935_RS00845)) or (F935_RS00845 or F935_RS13795 or F935_RS08850 or F935_RS03940 or F935_RS08555).
- 3-Oxooctanoyl-CoA + H+ + NADH <-> (S)-3-Hydroxyoctanoyl-CoA + NAD+ in the cytosol. 3-hydroxyacyl-CoA dehydrogenase (3-oxooctanoyl-CoA) (EC 1.1.1.35), encoded by ((F935_RS08555 or F935_RS00845 or F935_RS08850 or F935_RS13795 or F935_RS03940) and F935_RS00845) or (F935_RS00845 or F935_RS13795 or F935_RS03940 or F935_RS08850 or F935_RS08555).
- (S)-3-Hydroxyoctanoyl-CoA <-> H2O + trans-Oct-2-enoyl-CoA in the cytosol. 3-hydroxyacyl-CoA dehydratase (3-hydroxyoctanoyl-CoA) (EC 4.2.1.17), encoded by F935_RS14745 or F935_RS12475 or F935_RS08580 or F935_RS10810 or F935_RS01910 or WP_035366496.1 or F935_RS13795.
- FAD + Octanoyl-CoA (n-C8:0CoA) <-> FADH2 + trans-Oct-2-enoyl-CoA in the cytosol. acyl-CoA dehydrogenase (octanoyl-CoA) (EC 1.3.3.6, 1.3.8.7, 1.3.8.8), encoded by F935_RS05605 or F935_RS05555 or F935_RS05610.
- H+ + NADH + trans-Oct-2-enoyl-CoA -> NAD+ + Octanoyl-CoA (n-C8:0CoA) in the cytosol. acyl-CoA dehydrogenase (octanoyl-CoA), reversed (EC 1.3.8.7, 1.3.8.8), encoded by F935_RS05415 or F935_RS14710.
- 3-Oxodecanoyl-CoA + H+ + NADH <-> (S)-3-Hydroxydecanoyl-CoA + NAD+ in the cytosol. 3-hydroxyacyl-CoA dehydrogenase (3-oxodecanoyl-CoA) (EC 1.1.1.35), encoded by ((F935_RS08555 or F935_RS08850 or F935_RS13795 or F935_RS03940 or F935_RS00845) and F935_RS00845) or (F935_RS08850 or F935_RS13795 or F935_RS03940 or F935_RS00845 or F935_RS08555).
- (S)-3-Hydroxydecanoyl-CoA <-> trans-Dec-2-enoyl-CoA + H2O in the cytosol. 3-hydroxyacyl-CoA dehydratase (3-hydroxydecanoyl-CoA) (EC 4.2.1.17), encoded by F935_RS14745 or F935_RS12475 or F935_RS10810 or F935_RS08580 or WP_035366496.1 or F935_RS01910 or F935_RS13795.
- Decanoyl-CoA (n-C10:0CoA) + FAD <-> trans-Dec-2-enoyl-CoA + FADH2 in the cytosol. acyl-CoA dehydrogenase (decanoyl-CoA) (EC 1.3.99.3), encoded by F935_RS05610 or F935_RS05555 or F935_RS05605.
- trans-Dec-2-enoyl-CoA + H+ + NADH -> Decanoyl-CoA (n-C10:0CoA) + NAD+ in the cytosol. acyl-CoA dehydrogenase (decanoyl-CoA), reversed (EC 1.3.8.7, 1.3.8.8), encoded by F935_RS14710 or F935_RS05415.
- 3-Oxododecanoyl-CoA + H+ + NADH <-> (S)-3-Hydroxydodecanoyl-CoA + NAD+ in the cytosol. 3-hydroxyacyl-CoA dehydrogenase (3-oxododecanoyl-CoA) (EC 1.1.1.35), encoded by (F935_RS00845 and (F935_RS08555 or F935_RS00845 or F935_RS08850 or F935_RS13795 or F935_RS03940)) or (F935_RS13795 or F935_RS03940 or F935_RS08850 or F935_RS00845 or F935_RS08555).
- (S)-3-Hydroxydodecanoyl-CoA <-> trans-Dodec-2-enoyl-CoA + H2O in the cytosol. 3-hydroxyacyl-CoA dehydratase (3-hydroxydodecanoyl-CoA) (EC 4.2.1.17), encoded by F935_RS12475 or F935_RS14745 or WP_035366496.1 or F935_RS01910 or F935_RS08580 or F935_RS10810 or F935_RS13795.
- Dodecanoyl-CoA (n-C12:0CoA) + FAD <-> trans-Dodec-2-enoyl-CoA + FADH2 in the cytosol. acyl-CoA dehydrogenase (dodecanoyl-CoA) (EC 1.3.3.6, 1.3.8.7, 1.3.8.8), encoded by F935_RS05610 or F935_RS05605 or F935_RS05555.
- trans-Dodec-2-enoyl-CoA + H+ + NADH -> Dodecanoyl-CoA (n-C12:0CoA) + NAD+ in the cytosol. acyl-CoA dehydrogenase (dodecanoyl-CoA), reversed (EC 1.3.8.7, 1.3.8.8), encoded by F935_RS05415 or F935_RS14710.
- 3-Oxotetradecanoyl-CoA + H+ + NADH <-> (S)-3-Hydroxytetradecanoyl-CoA + NAD+ in the cytosol. 3-hydroxyacyl-CoA dehydrogenase (3-oxotetradecanoyl-CoA) (EC 1.1.1.35), encoded by ((F935_RS08555 or F935_RS13795 or F935_RS03940 or F935_RS08850 or F935_RS00845) and F935_RS00845) or (F935_RS03940 or F935_RS13795 or F935_RS08850 or F935_RS00845 or F935_RS08555).
- 3-oxopalmitoyl-CoA(4-) + H+ + NADH <-> (S)-3-Hydroxyhexadecanoyl-CoA + NAD+ in the cytosol. 3-hydroxyacyl-CoA dehydrogenase (3-oxohexadecanoyl-CoA) (EC 1.1.1.35), encoded by (F935_RS00845 and (F935_RS08555 or F935_RS00845 or F935_RS13795 or F935_RS03940 or F935_RS08850)) or (F935_RS00845 or F935_RS08850 or F935_RS13795 or F935_RS03940 or F935_RS08555).
- (3S)-3-Hydroxyadipyl-CoA + NAD+ -> H+ + NADH + 3-Oxoadipyl-CoA in the cytosol. 3-hydroxyadipyl-CoA dehydrogenase (NADH) (EC 1.1.1.35), encoded by (F935_RS00845 and (F935_RS13795 or F935_RS03940 or F935_RS08850 or F935_RS00845 or F935_RS08555)) or (F935_RS00845 or F935_RS03940 or F935_RS13795 or F935_RS08850 or F935_RS08555).
- docosanoylcoa + H2O <-> CoA + Behenic acid + H+ in the cytosol. Palmitoyl Coenzyme A Hydrolase, encoded by WP_016139179.1 or F935_RS12075.
- H2O + tetracosanoyl-CoA (n-C24:0CoA) <-> CoA + H+ + lignocerate in the cytosol. Palmitoyl Coenzyme A Hydrolase (EC 3.1.2.2), encoded by F935_RS12075 or WP_016139179.1.
- H2O + nervonyl coenzyme A <-> CoA + H+ + nervonate in the cytosol. RE3237, encoded by F935_RS12075 or WP_016139179.1.
- 11-cis-eicosenoyl-CoA + H2O <-> Eicosenoic acid + CoA + H+ in the cytosol. RE3238, encoded by WP_016139179.1 or F935_RS12075.
- cis-13-docosenoyl-CoA + H2O <-> CoA + docosenoic acid (C22:1) + H+ in the cytosol. RE3239, encoded by F935_RS12075 or WP_016139179.1.

Genes: F935_RS05545, F935_RS08390, F935_RS11475, F935_RS00240, F935_RS12425, F935_RS04505, F935_RS05665, F935_RS16700, F935_RS10740, F935_RS10675, F935_RS05480, F935_RS09665, F935_RS14870, F935_RS11305, F935_RS05605, F935_RS05555, F935_RS05610, F935_RS05415, F935_RS14710, F935_RS12645, F935_RS13795, F935_RS01910, WP_035366496.1, F935_RS10810, F935_RS08580, F935_RS12475, F935_RS14745, F935_RS00845, F935_RS14715, WP_016139538.1, F935_RS14280, F935_RS13310, F935_RS08455, F935_RS09580, F935_RS08555, F935_RS03940, F935_RS08850, WP_016139179.1, F935_RS12075

Subsystem: Fatty acid synthesis